AGORA2 Lactococcus garvieae 8831: Benzoate degradation
Organism: Lactococcus garvieae 8831
3 reactions and 3 genes.
Reactions are grouped by the subsystem they have in other AGORA2 strains.

reaction | equation | compartment | EC | gene rule | PMID
4-oxalocrotonate tautomerase | 2-Hydroxymuconate ⇌ 4-Oxalocrotonate | cytoplasm | 5.3.2.6 | LG8831_RS0100320 or I6G86_RS04370 [WP_014025285.1] | -
4-Oxalocrotonate decarboxylase | H2O + H+ + 4-Oxalocrotonate ⇌ 4-Hydroxy-2-oxopentanoate + CO2 | cytoplasm | - | WP_019294126.1 | -
4-hydroxy-3-polyprenylbenzoate carboxy-lyase | 2-Polyprenylphenol + CO2 ⇌ 4-Hydroxy-3-polyprenylbenzoate + H+ | cytoplasm | - | WP_019294126.1 | -

Genes: LG8831_RS0100320, I6G86_RS04370, WP_019294126.1